Starch and sucrose metabolism in Bacteroides stercoris
Subsystem of Bacteroides_stercoris (ChildrenGutMicrobialGEMs), a genome-scale metabolic model of Bacteroides stercoris. It holds 8 reactions.

1. 1,4-beta-D-Glucan glucohydrolase (rxn00222), EC 3.2.1.21
   H2O + CELB -> 2 D-Glucose  (cyrosol)

2. alpha,alpha-Trehalose glucohydrolase (rxn00007), EC 3.2.1.28
   H2O + TRHL <-> 2 D-Glucose  (cyrosol)

3. alpha,alpha-Trehalose:orthophosphate beta-D-glucosyltransferase (rxn01966), EC 2.4.1.64
   H+ + Phosphate + TRHL <-> D-Glucose + beta-D-Glucose 1-phosphate  (cyrosol)

4. Maltose:orthophosphate 1-beta-D-glucosyltransferase (rxn01132), EC 2.4.1.8
   H+ + Phosphate + Maltose <-> D-Glucose + beta-D-Glucose 1-phosphate  (cyrosol)

5. beta-D-Glucose 1-phosphate 1,6-phosphomutase (rxn01967), EC 5.4.2.6
   beta-D-Glucose 1-phosphate <-> beta-D-Glucose 6-phosphate  (cyrosol)

6. beta-D-Glucoside glucohydrolase (rxn00020), EC 3.2.1.21
   H2O + CELB -> 2 beta-D-Glucose  (cyrosol)

7. Sucrose 6-phosphate fructohydrolase (rxn02760), EC 3.2.1.26
   H2O + 6-Phosphosucrose <-> D-Fructose + D-glucose-6-phosphate  (cyrosol)

8. alpha-D-Glucoside glucohydrolase (rxn00022), EC 3.2.1.20
   H2O + Maltose -> 2 D-Glucose  (cyrosol)